A KEGG organism pathway
Organism: Ostreococcus tauri (Eukaryotes > Plants > Green algae > Mamiellophyceae)
Projected from a reference pathway through KEGG orthologs, so not all of it need apply to this organism.

## Reaction sequence 1 (genes listed for only part of it)
Step 1: Sulfate => Adenylyl sulfate. ATP + Sulfate <=> Diphosphate + Adenylyl sulfate (R00529, EC 2.7.7.4). Catalysed by sulfate adenylyltransferase: OT_ostta10g00290.
Step 2: Adenylyl sulfate => 3'-Phosphoadenylyl sulfate. ATP + Adenylyl sulfate <=> ADP + 3'-Phosphoadenylyl sulfate (R00509, EC 2.7.1.25). Catalysed by adenylylsulfate kinase: OT_ostta09g03020.
Step 3: 3'-Phosphoadenylyl sulfate => Sulfite. Reaction R02021. No gene is listed for this step.
Step 4: Sulfite => Hydrogen sulfide. Hydrogen sulfide + 6 Oxidized ferredoxin + 3 H2O <=> Sulfite + 6 Reduced ferredoxin + 6 H+ (R00859, EC 1.8.7.1). Catalysed by sulfite reductase (ferredoxin): OT_ostta12g00140.

## Further reactions
* Adenylyl sulfate => Sulfite. AMP + Sulfite + Glutathione disulfide <=> Adenylyl sulfate + 2 Glutathione (R05717, EC 1.8.4.9). Catalysed by adenylyl-sulfate reductase (glutathione): OT_ostta14g00360.
* Hydrogen sulfide => L-Cysteine. O-Acetyl-L-serine + Hydrogen sulfide <=> L-Cysteine + Acetate (R00897, EC 2.5.1.47). Catalysed by cysteine synthase: OT_ostta06g04570, OT_ostta12g03060; O-acetylhomoserine/O-acetylserine sulfhydrylase: OT_ostta15g00830.

Name of this pathway: Sulfur cycle - Ostreococcus tauri
KEGG pathway ota01320
Class: Pathway map

Sulfur is one of the six most common chemical elements CHNOPS that constitute living organisms. This map shows a biogeochemical cycle of sulfur compounds and how different microorganisms are responsible for chemical transformations under different environments including atmospheric, hydrospheric and lithospheric environments. Details of chemical reactions and responsible enzymes are shown in map00920 for Sulfur metabolism. Here chemical transformations are represented by KEGG modules, including sulfur reduction from elemental sulfur to hydrogen sulfide by sulfur-reducing bacteria and archaea, sulfide oxidation from hydrogen sulfide to elemental sulfur by sulfur-oxidizing phototrophs, sulfur oxidataion from thiosulfate to sulfate by sulfur-oxidizing chemotrophs, dissimilatory sulfate reduction by sulfate-reducing bacteria and archaea, and assimilatory sulfate reduction by both prokaryotes and eukaryotes excluding animals.

## Modules complete in this genome
* Cysteine biosynthesis, serine => cysteine (M00021)
